Cardiolipin Biosynthesis CL(i-12:0/i-24:0/a-17:0/i-21:0) (SMP0054684, PW055592)

Organism: Homo sapiens
Category: Disease

Description:
Cardiolipin (CL) is an important component of the inner mitochondrial membrane where it constitutes about 20% of the total lipid composition. It is essential for the optimal function of numerous enzymes that are involved in mitochondrial energy metabolism. (Wikipedia) Cardiolipin biosynthesis occurs mainly in the mitochondria, but there also exists an alternative synthesis route for CDP-diacylglycerol that takes place in the endoplasmic reticulum. This second route may supplement this pathway. All membrane-localized enzymes are coloured dark green in the image. First, dihydroxyacetone phosphate (or glycerone phosphate) from glycolysis is used by the cytosolic enzyme glycerol-3-phosphate dehydrogenase [NAD(+)] to synthesize sn-glycerol 3-phosphate. Second, the mitochondrial outer membrane enzyme glycerol-3-phosphate acyltransferase esterifies an acyl-group to the sn-1 position of sn-glycerol 3-phosphate to form 1-acyl-sn-glycerol 3-phosphate (lysophosphatidic acid or LPA). Third, the enzyme 1-acyl-sn-glycerol-3-phosphate acyltransferase converts LPA into phosphatidic acid (PA or 1,2-diacyl-sn-glycerol 3-phosphate) by esterifying an acyl-group to the sn-2 position of the glycerol backbone. PA is then transferred to the inner mitochondrial membrane to continue cardiolipin synthesis. Fourth, magnesium-dependent phosphatidate cytidylyltransferase catalyzes the conversion of PA into CDP-diacylglycerol. Fifth, CDP-diacylglycerol--glycerol-3-phosphate 3-phosphatidyltransferase synthesizes phosphatidylglycerophosphate (PGP). Sixth, phosphatidylglycerophosphatase and protein-tyrosine phosphatase dephosphorylates PGP to form phosphatidylglycerol (PG). Last, cardiolipin synthase catalyzes the synthesis of cardiolipin by transferring a phosphatidyl group from a second CDP-diacylglycerol to PG. It requires a divalent metal cation cofactor. Newly synthesized cardiolipins undergo remodeling, a process carried out by the enzyme tafazzin. A mutated tafazzin gene disrupts this post-synthetic remodeling and causes Barth syndrome (BTHS), an X-linked human disease (PMID: 16973164). BTHS patients seem to lack acyl specificity and consequently, many potential cardiolipin species can exist (PMID: 16226238).

Steps:
1. NADH + Dihydroxyacetone phosphate + Hydrogen Ion => NAD + Glycerol 3-phosphate; enzyme: Glycerol-3-phosphate dehydrogenase [NAD(+)], cytoplasmic (GPD1)
2. Isododecanoyl-CoA + Glycerol 3-phosphate => Coenzyme A + LPA(i-12:0/0:0); enzyme: Glycerol-3-phosphate acyltransferase 1, mitochondrial (GPAM)
3. LPA(i-12:0/0:0) + Isotetracosanoyl-CoA => Coenzyme A + PA(i-12:0/i-24:0); enzyme: 1-acyl-sn-glycerol-3-phosphate acyltransferase epsilon (AGPAT5)
4. PA(i-12:0/i-24:0) + Cytidine triphosphate => CDP-DG(i-12:0/i-24:0) + Pyrophosphate; enzyme: Phosphatidate cytidylyltransferase 2 (CDS2); EC 2.7.7.41
5. CDP-DG(i-12:0/i-24:0) + Glycerol 3-phosphate => Cytidine monophosphate + PGP(i-12:0/i-24:0); enzyme: CDP-diacylglycerol--glycerol-3-phosphate 3-phosphatidyltransferase, mitochondrial (PGS1); EC 2.7.8.5
6. Water + PGP(i-12:0/i-24:0) => PG(i-12:0/i-24:0) + Phosphate; enzyme: Phosphatidylglycerophosphatase and protein-tyrosine phosphatase 1 (PTPMT1)
7. PG(i-12:0/i-24:0) + CDP-DG(a-17:0/i-21:0) => Cytidine monophosphate + CL(i-12:0/i-24:0/a-17:0/i-21:0); enzyme: Cardiolipin synthase (CRLS1)

Linked pathways:
Glycolysis via Dihydroxyacetone phosphate

Proteins:
Phosphatidate cytidylyltransferase 2 (CDS2, O95674); Cardiolipin synthase (CRLS1, Q9UJA2); CDP-diacylglycerol--glycerol-3-phosphate 3-phosphatidyltransferase, mitochondrial (PGS1, Q32NB8); Glycerol-3-phosphate acyltransferase 1, mitochondrial (GPAM, Q9HCL2); Glycerol-3-phosphate dehydrogenase [NAD(+)], cytoplasmic (GPD1, P21695); Phosphatidylglycerophosphatase and protein-tyrosine phosphatase 1 (PTPMT1, Q8WUK0); 1-acyl-sn-glycerol-3-phosphate acyltransferase epsilon (AGPAT5, Q9NUQ2)

Metabolites:
CDP-DG(a-17:0/i-21:0); CDP-DG(i-12:0/i-24:0); CL(i-12:0/i-24:0/a-17:0/i-21:0); Coenzyme A; Cytidine monophosphate; Cytidine triphosphate; Dihydroxyacetone phosphate; Glycerol 3-phosphate; Hydrogen Ion; Isododecanoyl-CoA; Isotetracosanoyl-CoA; LPA(i-12:0/0:0); NAD; NADH; PA(i-12:0/i-24:0); PG(i-12:0/i-24:0); PGP(i-12:0/i-24:0); Phosphate; Pyrophosphate; Water

References:
PMID 16678169, PMID 21173190, PMID 22409430, PMID 18238778, PMID 16460752, PMID 24549054, PMID 7772607, PMID 14702039, PMID 17974005